One subsystem of 1528099.0 (lanl/friendlyNets), a genome-scale metabolic model of Lawsonella clevelandensis: 3 reactions.
The model file names no subsystems; reactions are grouped by the subsystem or pathway that their identifiers have in BiGG, VMH, KEGG or MetaCyc, so a group may be only a fragment of its pathway.

1. RXN-8629, EC 1.8.1.4
   DIHYDROLIPOYL-GCVH + NAD => PROTEIN-LIPOYLLYSINE + NADH + H+  (cytosol)

2. glycine:H-protein-lipoyllysine oxidoreductase (decarboxylating, acceptor-amino-methylating), EC 1.4.4.2
   Glycine + H+ + PROTEIN-LIPOYLLYSINE => CO2 + AMINOMETHYLDIHYDROLIPOYL-GCVH  (cytosol)

3. [protein]-8-S-aminomethyldihydrolipoyllysine:tetrahydrofolate aminomethyltransferase (ammonia-forming), EC 2.1.2.10
   AMINOMETHYLDIHYDROLIPOYL-GCVH + Tetrahydrofolate => NH3 + 5-10-Methylenetetrahydrofolate + DIHYDROLIPOYL-GCVH  (cytosol)

Subsystem: glycine biosynthesis II